Cardiolipin Biosynthesis CL(a-13:0/i-18:0/a-15:0/a-17:0) (SMP0047230, PW048136)

Organism: Homo sapiens
Category: Disease

Description:
Cardiolipin (CL) is an important component of the inner mitochondrial membrane where it constitutes about 20% of the total lipid composition. It is essential for the optimal function of numerous enzymes that are involved in mitochondrial energy metabolism. (Wikipedia) Cardiolipin biosynthesis occurs mainly in the mitochondria, but there also exists an alternative synthesis route for CDP-diacylglycerol that takes place in the endoplasmic reticulum. This second route may supplement this pathway. All membrane-localized enzymes are coloured dark green in the image. First, dihydroxyacetone phosphate (or glycerone phosphate) from glycolysis is used by the cytosolic enzyme glycerol-3-phosphate dehydrogenase [NAD(+)] to synthesize sn-glycerol 3-phosphate. Second, the mitochondrial outer membrane enzyme glycerol-3-phosphate acyltransferase esterifies an acyl-group to the sn-1 position of sn-glycerol 3-phosphate to form 1-acyl-sn-glycerol 3-phosphate (lysophosphatidic acid or LPA). Third, the enzyme 1-acyl-sn-glycerol-3-phosphate acyltransferase converts LPA into phosphatidic acid (PA or 1,2-diacyl-sn-glycerol 3-phosphate) by esterifying an acyl-group to the sn-2 position of the glycerol backbone. PA is then transferred to the inner mitochondrial membrane to continue cardiolipin synthesis. Fourth, magnesium-dependent phosphatidate cytidylyltransferase catalyzes the conversion of PA into CDP-diacylglycerol. Fifth, CDP-diacylglycerol--glycerol-3-phosphate 3-phosphatidyltransferase synthesizes phosphatidylglycerophosphate (PGP). Sixth, phosphatidylglycerophosphatase and protein-tyrosine phosphatase dephosphorylates PGP to form phosphatidylglycerol (PG). Last, cardiolipin synthase catalyzes the synthesis of cardiolipin by transferring a phosphatidyl group from a second CDP-diacylglycerol to PG. It requires a divalent metal cation cofactor. Newly synthesized cardiolipins undergo remodeling, a process carried out by the enzyme tafazzin. A mutated tafazzin gene disrupts this post-synthetic remodeling and causes Barth syndrome (BTHS), an X-linked human disease (PMID: 16973164). BTHS patients seem to lack acyl specificity and consequently, many potential cardiolipin species can exist (PMID: 16226238).

Reactions and transport:
1. NADH + Dihydroxyacetone phosphate + Hydrogen Ion => NAD + Glycerol 3-phosphate; catalyst: Glycerol-3-phosphate dehydrogenase [NAD(+)], cytoplasmic (GPD1)
2. Anteisotridecanoyl-CoA + Glycerol 3-phosphate => Coenzyme A + LPA(a-13:0/0:0); catalyst: Glycerol-3-phosphate acyltransferase 1, mitochondrial (GPAM)
3. Isooctadecanoyl-CoA + LPA(a-13:0/0:0) => Coenzyme A + PA(a-13:0/i-18:0); catalyst: 1-acyl-sn-glycerol-3-phosphate acyltransferase epsilon (AGPAT5)
4. Cytidine triphosphate + PA(a-13:0/i-18:0) => CDP-DG(a-13:0/i-18:0) + Pyrophosphate; catalyst: Phosphatidate cytidylyltransferase 2 (CDS2); EC 2.7.7.41
5. CDP-DG(a-13:0/i-18:0) + Glycerol 3-phosphate => Cytidine monophosphate + PGP(a-13:0/i-18:0); catalyst: CDP-diacylglycerol--glycerol-3-phosphate 3-phosphatidyltransferase, mitochondrial (PGS1); EC 2.7.8.5
6. Water + PGP(a-13:0/i-18:0) => PG(a-13:0/i-18:0) + Phosphate; catalyst: Phosphatidylglycerophosphatase and protein-tyrosine phosphatase 1 (PTPMT1)
7. PG(a-13:0/i-18:0) + CDP-DG(a-15:0/a-17:0) => CL(a-13:0/i-18:0/a-15:0/a-17:0) + Cytidine monophosphate; catalyst: Cardiolipin synthase (CRLS1)

Linked pathways:
Glycolysis via Dihydroxyacetone phosphate

Proteins:
Phosphatidate cytidylyltransferase 2 (CDS2, O95674); Cardiolipin synthase (CRLS1, Q9UJA2); CDP-diacylglycerol--glycerol-3-phosphate 3-phosphatidyltransferase, mitochondrial (PGS1, Q32NB8); Glycerol-3-phosphate acyltransferase 1, mitochondrial (GPAM, Q9HCL2); Glycerol-3-phosphate dehydrogenase [NAD(+)], cytoplasmic (GPD1, P21695); Phosphatidylglycerophosphatase and protein-tyrosine phosphatase 1 (PTPMT1, Q8WUK0); 1-acyl-sn-glycerol-3-phosphate acyltransferase epsilon (AGPAT5, Q9NUQ2)

Metabolites:
Anteisotridecanoyl-CoA; CDP-DG(a-13:0/i-18:0); CDP-DG(a-15:0/a-17:0); CL(a-13:0/i-18:0/a-15:0/a-17:0); Coenzyme A; Cytidine monophosphate; Cytidine triphosphate; Dihydroxyacetone phosphate; Glycerol 3-phosphate; Hydrogen Ion; Isooctadecanoyl-CoA; LPA(a-13:0/0:0); NAD; NADH; PA(a-13:0/i-18:0); PG(a-13:0/i-18:0); PGP(a-13:0/i-18:0); Phosphate; Pyrophosphate; Water

References:
PMID 16678169, PMID 21173190, PMID 22409430, PMID 18238778, PMID 16460752, PMID 24549054, PMID 7772607, PMID 14702039, PMID 17974005